De Novo Triacylglycerol Biosynthesis TG(14:0/14:0/20:3(5Z,8Z,11Z)) (SMP0087930, PW088949)

Organism: Rattus norvegicus
Category: Metabolic

Description
A triglyceride (TG, triacylglycerol, TAG, or triacylglyceride) is an ester derived from glycerol and three fatty acids. Triglycerides are the main constituents of body fat in humans and other animals, as well as vegetable fat. They are also present in the blood to enable the bidirectional transference of adipose fat and blood glucose from the liver, and are a major component of human skin oils (Wikipedia). De novo biosynthesis of triglycerides is also known as the phosphatidic acid pathway, and it is mainly associated with the liver and adipose tissue. All membrane-localized enzymes are coloured dark green in the image. First, dihydroxyacetone phosphate (or glycerone phosphate) from glycolysis is used by the cytosolic enzyme glycerol-3-phosphate dehydrogenase [NAD(+)] to synthesize sn-glycerol 3-phosphate. Second, the mitochondrial outer membrane enzyme glycerol-3-phosphate acyltransferase esterifies an acyl-group to the sn-1 position of sn-glycerol 3-phosphate to form 1-acyl-sn-glycerol 3-phosphate (lysophosphatidic acid or LPA). The next three steps are localized to the endoplasmic reticulum membrane. The enzyme 1-acyl-sn-glycerol-3-phosphate acyltransferase converts LPA into phosphatidic acid (1,2-diacyl-sn-glycerol 3-phosphate) by esterifying an acyl-group to the sn-2 position of the glycerol backbone. Next, magnesium-dependent phosphatidate phosphatase catalyzes the conversion of phosphatidic acid into diacylglycerol. Last, the enzyme diacylglycerol O-acyltransferase synthesizes triacylglycerol from diacylglycerol and a fatty acyl-CoA.

Steps
1. NADH + Dihydroxyacetone phosphate + Hydrogen Ion => NAD + Glycerol 3-phosphate; catalyst: Glycerol-3-phosphate dehydrogenase [NAD(+)], cytoplasmic (Gpd1l)
2. Tetradecanoyl-CoA + Glycerol 3-phosphate => Coenzyme A + LPA(14:0/0:0); catalyst: Glycerol-3-phosphate acyltransferase 2, mitochondrial (Gpat2)
3. Transport: LPA(14:0/0:0) [Mitochondrial Outer Membrane] => LPA(14:0/0:0) [Endoplasmic Reticulum Membrane]
4. LPA(14:0/0:0) + Tetradecanoyl-CoA => Coenzyme A + PA(14:0/14:0); catalyst: 1-acylglycerol-3-phosphate O-acyltransferase 1
5. PA(14:0/14:0) + Water => DG(14:0/14:0/0:0) + Phosphate; catalyst: Lipin 2
6. DG(14:0/14:0/0:0) + Meadoyl-CoA => Coenzyme A + TG(14:0/14:0/20:3(5Z,8Z,11Z)); catalyst: Diacylglycerol O-acyltransferase (Dgat1)

Linked pathways
Glycolysis via Dihydroxyacetone phosphate

Proteins
Glycerol-3-phosphate dehydrogenase [NAD(+)] (Gpd1l, D3ZAP9); Glycerol-3-phosphate acyltransferase 2, mitochondrial (Gpat2, D3ZI76); 1-acylglycerol-3-phosphate O-acyltransferase 1; Lipin 2; Diacylglycerol O-acyltransferase 1 (Dgat1, Q9ERM3)

Metabolites
Coenzyme A; DG(14:0/14:0/0:0); Dihydroxyacetone phosphate; Glycerol 3-phosphate; Hydrogen Ion; LPA(14:0/0:0); Meadoyl-CoA; NAD; NADH; PA(14:0/14:0); Phosphate; TG(14:0/14:0/20:3(5Z,8Z,11Z)); Tetradecanoyl-CoA; Water